Cofactor and Prosthetic Group Biosynthesis in Escherichia coli (genome 562.28696)
Subsystem of BiGGr 562_28696, a genome-scale metabolic model of Escherichia coli (genome 562.28696). It holds 145 reactions and 133 genes.
The model file names no subsystems; reactions are grouped by the subsystem or pathway that their identifiers have in BiGG, VMH, KEGG or MetaCyc, so a group may be only a fragment of its pathway.

1. 3,4-Dihydroxy-2-butanone-4-phosphate synthase (DB4PS), EC 4.1.99.12
   D-ribulose 5-phosphate(2-) => (2S)-2-hydroxy-3-oxobutyl phosphate(2-) + formate + hydron  (cytosol)
   Genes: KGIMLKEO_02073

2. 5-amino-6-(5-phosphoribosylamino)uracil reductase (APRAUR), EC 1.1.1.193
   5-amino-6-(5-phospho-D-ribosylamino)uracil(2-) + hydron + NADPH(4-) => 5-amino-6-(5-phosphoribitylamino)uracil(2-) + NADP(3-)  (cytosol)
   Genes: KGIMLKEO_03957

3. pyrimidine phosphatase (PMDPHT), EC 3.1.3.-, 3.1.3.104
   5-amino-6-(5-phosphoribitylamino)uracil(2-) + H2O => 5-amino-6-(D-ribitylamino)uracil + phosphate  (cytosol)
   Genes: KGIMLKEO_04431 or KGIMLKEO_02900

4. glutathione oxidoreductase (GTHOr), EC 1.8.1.7
   glutathione disulfide(2-) + hydron + NADPH(4-) <=> 2 glutathionate(1-) + NADP(3-)  (cytosol)
   Genes: KGIMLKEO_02529

5. formaldehyde glutathione ligase (spontaneous) (FALGTHLs), EC 4.4.1.22
   formaldehyde + glutathionate(1-) <=> S-(hydroxymethyl)glutathione(1-)  (cytosol)
   Genes: none (spontaneous)

6. formaldehyde dehydrogenase (FALDH2), EC 1.1.1, 1.1.1.284
   S-(hydroxymethyl)glutathione(1-) + NAD(1-) <=> S-formylglutathionate(1-) + hydron + NADH(2-)  (cytosol)
   Genes: KGIMLKEO_03901

7. S-Formylglutathione hydralase (SFGTHi), EC 3.1.2.12
   S-formylglutathionate(1-) + H2O => formate + glutathionate(1-) + hydron  (cytosol)
   Genes: KGIMLKEO_01127 or KGIMLKEO_03900

8. coproporphyrinogen oxidase (O2 required) (CPPPGO), EC 1.3.3.3
   coproporphyrinogen III(4-) + 2 hydron + dioxygen => 2 CO2 + 2 H2O + protoporphyrinogen(2-)  (cytosol)
   Genes: KGIMLKEO_01436

9. protoporphyrinogen oxidase (aerobic) (PPPGO), EC 1.3.3.4
   1.5 dioxygen + protoporphyrinogen(2-) => 3 H2O + protoporphyrinate  (cytosol)
   Genes: KGIMLKEO_02941

10. Ferrochelatase (FCLT), EC 4.99.1.1
   iron(2+) + protoporphyrinate => 2 hydron + ferroheme b(2-)  (cytosol)
   Genes: KGIMLKEO_04018 or KGIMLKEO_01431 or KGIMLKEO_05220

11. uroporphyrinogen decarboxylase (uroporphyrinogen III) (UPPDC1), EC 4.1.1.37
   4 hydron + uroporphyrinogen III(8-) => 4 CO2 + coproporphyrinogen III(4-)  (cytosol)
   Genes: KGIMLKEO_03132

12. Oxygen Independent coproporphyrinogen-III oxidase (CPPPGO2), EC 1.3.98.3, 1.3.99.22
   2 (S)-S-adenosyl-L-methionine + coproporphyrinogen III(4-) => 2 CO2 + 2 5'-deoxyadenosine + 2 L-methionine + protoporphyrinogen(2-)  (cytosol)
   Genes: KGIMLKEO_02538

13. 5'-deoxyadenosine nuclosidase (5DOAN)
   5'-deoxyadenosine + H2O => 5-deoxy-D-ribose + adenine  (cytosol)
   Genes: KGIMLKEO_03720

14. protoporphyrinogen oxidase (anaerobic) (PPPGO3), EC 1.3.3.4
   3 fumarate(2-) + protoporphyrinogen(2-) => protoporphyrinate + 3 succinate(2-)  (cytosol)
   Genes: KGIMLKEO_02941

15. thiamine-phosphate diphosphorylase (TMPPP), EC 2.5.1.3
   4-amino-2-methyl-5-diphosphonatooxymethylpyrimidine(3-) + 4-methyl-5-(2-phosphonatooxyethyl)thiazole(2-) + hydron => diphosphate(3-) + thiamine(1+) monophosphate(2-)  (cytosol)
   Genes: KGIMLKEO_03128

16. (L-seryl)adenylate synthase (SERASr)
   ATP(4-) + hydron + L-serine <=> diphosphate(3-) + L-seryl-AMP  (cytosol)
   Genes: KGIMLKEO_04141

17. enterochelin synthase (ENTCS)
   3 2,3-dihydroxybenzoyl 5'-adenylate(1-) + 3 L-seryl-AMP => 6 adenosine 5'-monophosphate(2-) + enterobactin + 9 hydron  (cytosol)
   Genes: KGIMLKEO_04137

18. phosphopantothenoylcysteine decarboxylase (PPCDC), EC 4.1.1.36
   N-[(R)-4-phosphonatopantothenoyl]-L-cysteinate(3-) + hydron => CO2 + D-pantetheine 4'-phosphate(2-)  (cytosol)
   Genes: KGIMLKEO_02672

19. pantetheine-phosphate adenylyltransferase (PTPATi), EC 2.7.7.3
   ATP(4-) + hydron + D-pantetheine 4'-phosphate(2-) => 3'-dephospho-CoA(2-) + diphosphate(3-)  (cytosol)
   Genes: KGIMLKEO_02667

20. dephospho-CoA kinase (DPCOAK), EC 2.7.1.24
   ATP(4-) + 3'-dephospho-CoA(2-) => ADP(3-) + coenzyme A(4-) + hydron  (cytosol)
   Genes: KGIMLKEO_03663

21. ThDP adenylyl transferase (ThDPAT), EC 2.7.7
   ADP(3-) + hydron + thiamine(1+) diphosphate(3-) => adenosine thiamine triphosphate(2-) + phosphate  (cytosol)

22. o-succinylbenzoate-CoA ligase (SUCBZL), EC 6.2.1.26
   ATP(4-) + coenzyme A(4-) + 2-succinatobenzoate => adenosine 5'-monophosphate(2-) + diphosphate(3-) + 4-(2-carboxyphenyl)-4-oxobutanoyl-CoA(5-)  (cytosol)
   Genes: KGIMLKEO_01232

23. 1,4-dihydroxy-2-napthoyl-CoA synthase (DHNCOAS)
   hydron + 4-(2-carboxyphenyl)-4-oxobutanoyl-CoA(5-) => 1,4-dihydroxy-2-naphthoyl-CoA(4-) + H2O  (cytosol)
   Genes: KGIMLKEO_01234

24. 1,4-dihydroxy-2-napthoyl-CoA thioesterase (DHNCOAT)
   1,4-dihydroxy-2-naphthoyl-CoA(4-) + H2O => coenzyme A(4-) + 1,4-dihydroxy-2-naphthoate + hydron  (cytosol)
   Genes: KGIMLKEO_00459

25. 1,4-dihydroxy-2-naphthoate octaprenyltransferase (DHNAOT4), EC 2.5.1.74
   1,4-dihydroxy-2-naphthoate + hydron + all-trans-octaprenyl diphosphate(3-) => 2-demethylmenaquinol-8 + CO2 + diphosphate(3-)  (cytosol)
   Genes: KGIMLKEO_03064

26. S-adenosylmethione:2-demthylmenaquinole methyltransferase (menaquinone 8) (AMMQLT8), EC 2.1.1.163
   2-demethylmenaquinol-8 + (S)-S-adenosyl-L-methionine => S-adenosyl-L-homocysteine zwitterion + hydron + menaquinol-8  (cytosol)
   Genes: KGIMLKEO_02926

27. nicotinamide-nucleotide adenylyltransferase (NMNAT), EC 2.7.7.1, 2.7.7.18
   ATP(4-) + hydron + NMN(-) => NAD(1-) + diphosphate(3-)  (cytosol)
   Genes: KGIMLKEO_03543 or KGIMLKEO_04196

28. NAD kinase (NADK), EC 2.7.1.23
   ATP(4-) + NAD(1-) => ADP(3-) + hydron + NADP(3-)  (cytosol)
   Genes: KGIMLKEO_01612

29. 2,3-dihydro-2,3-dihydroxybenzoate dehydrogenase (DHBD), EC 1.3.1.28
   2,3-dihydroxy-2,3-dihydrobenzoate + NAD(1-) <=> 2,3-dihydroxybenzoate + hydron + NADH(2-)  (cytosol)
   Genes: KGIMLKEO_04151

30. 2,3-dihydroxybenzoate adenylate synthase (DHBS), EC 2.7.7.58
   2,3-dihydroxybenzoate + ATP(4-) + hydron => 2,3-dihydroxybenzoyl 5'-adenylate(1-) + diphosphate(3-)  (cytosol)
   Genes: KGIMLKEO_04149

31. 1-deoxy-D-xylulose 5-phosphate synthase (DXPS), EC 2.2.1.7
   glyceraldehyde 3-phosphate(2-) + hydron + pyruvate => CO2 + 1-deoxy-D-xylulose 5-phosphate(2-)  (cytosol)
   Genes: KGIMLKEO_03964

32. 1-deoxy-D-xylulose reductoisomerase (DXPRIi), EC 1.1.1.267
   1-deoxy-D-xylulose 5-phosphate(2-) + hydron + NADPH(4-) => 2-C-methyl-D-erythritol 4-phosphate(2-) + NADP(3-)  (cytosol)
   Genes: KGIMLKEO_03733

33. 2-C-methyl-D-erythritol 4-phosphate cytidylyltransferase (MEPCT), EC 2.7.7.60
   2-C-methyl-D-erythritol 4-phosphate(2-) + CTP(4-) + hydron => 4-CDP-2-C-methyl-D-erythritol(2-) + diphosphate(3-)  (cytosol)
   Genes: KGIMLKEO_01735

34. 4-(cytidine 5'-diphospho)-2-C-methyl-D-erythritol kinase (CDPMEK), EC 2.7.1.148
   4-CDP-2-C-methyl-D-erythritol(2-) + ATP(4-) => 4-CDP-2-C-methyl-D-erythritol 2-phosphate(4-) + ADP(3-) + hydron  (cytosol)
   Genes: KGIMLKEO_04827

35. 2-C-methyl-D-erythritol 2,4-cyclodiphosphate synthase (MECDPS), EC 4.6.1.12
   4-CDP-2-C-methyl-D-erythritol 2-phosphate(4-) => 2-C-methyl-D-erythritol 2,4-cyclic diphosphate(2-) + cytidine 5'-monophosphate(2-)  (cytosol)
   Genes: KGIMLKEO_01734

36. nicotinate-nucleotide diphosphorylase (carboxylating) (NNDPR), EC 2.4.2.19
   2 hydron + 5-O-phosphonato-alpha-D-ribofuranosyl diphosphate(5-) + quinolinate(2-) => CO2 + nicotinate D-ribonucleotide(2-) + diphosphate(3-)  (cytosol)
   Genes: KGIMLKEO_03668

37. Nicotinate-nucleotide dimethylbenzimidazole phosphoribosyltransferase (NNDMBRT), EC 2.4.2.21
   5,6-dimethylbenzimidazole + nicotinate D-ribonucleotide(2-) => alpha-ribazole 5'-phosphate(2-) + hydron + nicotinate  (cytosol)
   Genes: KGIMLKEO_05079

38. alpha-ribazole 5-phosphate phosphatase (RZ5PP), EC 3.1.3.73
   alpha-ribazole 5'-phosphate(2-) + H2O => phosphate + alpha-ribazole  (cytosol)
   Genes: KGIMLKEO_04195

39. Adenosylcobalamin 5'-phosphate synthase (ADOCBLS), EC 2.7.8.26
   adenosylcobinamide guanosyl diphosphate(1-) + alpha-ribazole => cobamamide + guanosine 5'-monophosphate(2-) + hydron  (cytosol)
   Genes: KGIMLKEO_05078

40. cob(I)alamin adenosyltransferase (CBLAT), EC 2.5.1.17
   ATP(4-) + cob(I)alamin(1-) + hydron <=> cobamamide + triphosphate(4-)  (cytosol)
   Genes: KGIMLKEO_00986

41. Cobinamide adenyltransferase (CBIAT), EC 2.5.1.17
   ATP(4-) + cobinamide + hydron <=> adenosylcobinamide + triphosphate(4-)  (cytosol)
   Genes: KGIMLKEO_00986

42. Adenosyl cobinamide kinase (ADOCBIK), EC 2.7.1.156
   adenosylcobinamide + ATP(4-) => adenosylcobinamide phosphate(1-) + ADP(3-) + hydron  (cytosol)
   Genes: KGIMLKEO_05077

43. Adenosyl cobinamide phosphate guanyltransferase (ACBIPGT), EC 2.7.7.62
   adenosylcobinamide phosphate(1-) + GTP(4-) + hydron => adenosylcobinamide guanosyl diphosphate(1-) + diphosphate(3-)  (cytosol)
   Genes: KGIMLKEO_05077

44. Octaprenyl-hydroxybenzoate decarboxylase (OPHBDC), EC 4.1.1.98
   4-hydroxy-3-octaprenylbenzoate + hydron => 2-octaprenylphenol + CO2  (cytosol)
   Genes: KGIMLKEO_01280 and KGIMLKEO_01727

45. 2-Octaprenylphenol hydroxylase (anaerobic) (OPHHX3)
   2-octaprenylphenol + 2 ATP(4-) + 3 H2O + NAD(1-) => 3-(all-trans-octaprenyl)benzene-1,2-diol + 2 ADP(3-) + 3 hydron + NADH(2-) + 2 phosphate  (cytosol)

46. 2-octaprenyl-6-hydroxyphenol methylase (OHPHM), EC 2.1.1.222
   3-(all-trans-octaprenyl)benzene-1,2-diol + (S)-S-adenosyl-L-methionine => 2-methoxy-6-(all-trans-octaprenyl)phenol + S-adenosyl-L-homocysteine zwitterion + hydron  (cytosol)
   Genes: KGIMLKEO_01201

47. 2-octaprenyl-6-methoxyphenol hydroxylase (NADPH) (OMPHHXy)
   2-methoxy-6-(all-trans-octaprenyl)phenol + hydron + NADPH(4-) + dioxygen => 6-methoxy-2-octaprenylhydroquinone + H2O + NADP(3-)  (cytosol)
   Genes: KGIMLKEO_01890

48. 2-Octaprenyl-6-methoxy-benzoquinol methylase (OMBZLM), EC 2.1.1.201
   6-methoxy-2-octaprenylhydroquinone + (S)-S-adenosyl-L-methionine => 5-methoxy-2-methyl-3-octaprenylhydroquinone + S-adenosyl-L-homocysteine zwitterion + hydron  (cytosol)
   Genes: KGIMLKEO_02926

49. 2-Octaprenyl-3-methyl-6-methoxy-1,4-benzoquinol hydroxylase (anaerobic) (OMMBLHX3)
   5-methoxy-2-methyl-3-octaprenylhydroquinone + 2 ATP(4-) + 3 H2O + NAD(1-) => 3-demethylubiquinol-8 + 2 ADP(3-) + 3 hydron + NADH(2-) + 2 phosphate  (cytosol)

50. 3-Dimethylubiquinonol 3-methyltransferase (DMQMT), EC 2.1.1.64
   3-demethylubiquinol-8 + (S)-S-adenosyl-L-methionine => S-adenosyl-L-homocysteine zwitterion + hydron + ubiquinol-8  (cytosol)
   Genes: KGIMLKEO_01201

51. 1-hydroxy-2-methyl-2-(E)-butenyl 4-diphosphate reductase (dmpp) (DMPPS), EC 1.17.1.2
   (2E)-4-hydroxy-3-methylbut-2-enyl diphosphate(3-) + hydron + NADH(2-) => prenyl diphosphate(3-) + H2O + NAD(1-)  (cytosol)
   Genes: KGIMLKEO_03588

52. dimethylallyltranstransferase (DMATT), EC 2.5.1.1
   prenyl diphosphate(3-) + isopentenyl diphosphate(3-) => geranyl diphosphate(3-) + diphosphate(3-)  (cytosol)
   Genes: KGIMLKEO_03965

53. geranyltranstransferase (GRTT), EC 2.5.1.10
   geranyl diphosphate(3-) + isopentenyl diphosphate(3-) => 2-trans,6-trans-farnesyl diphosphate(3-) + diphosphate(3-)  (cytosol)
   Genes: KGIMLKEO_03965

54. Undecaprenyl diphosphate synthase (UDCPDPS), EC 2.5.1, 2.5.1.31, 2.5.1.
   2-trans,6-trans-farnesyl diphosphate(3-) + 8 isopentenyl diphosphate(3-) => 8 diphosphate(3-) + ditrans,polycis-undecaprenyl diphosphate(3-)  (cytosol)
   Genes: KGIMLKEO_03734

55. Octaprenyl pyrophosphate synthase (OCTDPS), EC 2.5.1.90
   2-trans,6-trans-farnesyl diphosphate(3-) + 5 isopentenyl diphosphate(3-) => all-trans-octaprenyl diphosphate(3-) + 5 diphosphate(3-)  (cytosol)
   Genes: KGIMLKEO_02210

56. Hydroxybenzoate octaprenyltransferase (HBZOPT), EC 2.5.1.39
   4-hydroxybenzoate + all-trans-octaprenyl diphosphate(3-) => 4-hydroxy-3-octaprenylbenzoate + diphosphate(3-)  (cytosol)
   Genes: KGIMLKEO_03189

57. isopentenyl-diphosphate D-isomerase (IPDDI), EC 5.3.3.2
   isopentenyl diphosphate(3-) <=> prenyl diphosphate(3-)  (cytosol)
   Genes: KGIMLKEO_01873

58. NAD nucleosidase (NADN), EC 3.2.2.5, 3.2.2.6, 3.5.1.-
   H2O + NAD(1-) => ADP-D-ribose(2-) + hydron + nicotinamide  (cytosol)

59. 1-hydroxy-2-methyl-2-(E)-butenyl 4-diphosphate reductase (ipdp) (IPDPS), EC 1.17.1.2
   (2E)-4-hydroxy-3-methylbut-2-enyl diphosphate(3-) + hydron + NADH(2-) => H2O + isopentenyl diphosphate(3-) + NAD(1-)  (cytosol)
   Genes: KGIMLKEO_03588

60. Pyridoxine 5'-phosphate synthase (PDX5PS)
   1-deoxy-D-xylulose 5-phosphate(2-) + NAD(1-) + 4-(phosphonatooxy)-L-threonine(2-) => CO2 + 2 H2O + hydron + NADH(2-) + pyridoxine 5'-phosphate(2-) + phosphate  (cytosol)
   Genes: KGIMLKEO_01563 and KGIMLKEO_03614

61. diaminohydroxyphosphoribosylaminopryrimidine deaminase (25drapp) (DHPPDA2), EC 3.5.4.26
   2,5-diamino-6-(1-D-ribosylamino)pyrimidin-4(3H)-one 5'-phosphate(2-) + H2O + hydron => 5-amino-6-(5-phospho-D-ribosylamino)uracil(2-) + ammonium  (cytosol)
   Genes: KGIMLKEO_03957

62. aspartate 1-decarboxylase (ASP1DC), EC 4.1.1.11, 4.1.1.15
   L-aspartate(1-) + hydron => beta-alanine + CO2  (cytosol)
   Genes: KGIMLKEO_03690

63. pantothenate synthase (PANTS), EC 6.3.2.1
   beta-alanine + ATP(4-) + (R)-pantoate => adenosine 5'-monophosphate(2-) + hydron + (R)-pantothenate + diphosphate(3-)  (cytosol)
   Genes: KGIMLKEO_03693

64. Biotin sulfoxide reductase (BSORy), EC 1.-.-.-
   biotinate sulfoxide(1-) + hydron + NADPH(4-) => biotinate + H2O + NADP(3-)  (cytosol)
   Genes: KGIMLKEO_02594

65. NADP phosphatase (NADPPPS), EC 3.1.3.-, 3.1.3.1, 3.1.3.2
   H2O + NADP(3-) => NAD(1-) + phosphate  (cytosol)

66. Erythrose 4-phosphate dehydrogenase (E4PD), EC 1.2.1.72
   D-erythrose 4-phosphate(2-) + H2O + NAD(1-) <=> 4-O-phosphonato-D-erythronate(3-) + 2 hydron + NADH(2-)  (cytosol)
   Genes: KGIMLKEO_01928 or KGIMLKEO_00363 or KGIMLKEO_00680

67. Erythronate 4-phosphate (4per) dehydrogenase (PERD), EC 1.1.1.290
   4-O-phosphonato-D-erythronate(3-) + NAD(1-) <=> hydron + NADH(2-) + (R)-3-hydroxy-2-oxo-4-(phosphonatoooxy)butanoate  (cytosol)
   Genes: KGIMLKEO_01289

68. Biotin sulfoxide reductase (BSORx)
   biotinate sulfoxide(1-) + hydron + NADH(2-) => biotinate + H2O + NAD(1-)  (cytosol)
   Genes: KGIMLKEO_02594

69. pyridoxine 5'-phosphate oxidase (anaerboic (PDX5PO2)
   NAD(1-) + pyridoxine 5'-phosphate(2-) => hydron + NADH(2-) + pyridoxal 5'-phosphate(2-)  (cytosol)

70. flavin reductase (FLVR), EC 1.5.1.30, 1.5.1.41
   hydron + NADPH(4-) + riboflavin => NADP(3-) + 1,5-dihydroriboflavin  (cytosol)
   Genes: KGIMLKEO_02935 or (KGIMLKEO_01752 and KGIMLKEO_01751)

71. dihydrofolate reductase (DHFR), EC 1.5.1.3
   dihydrofolate(2-) + hydron + NADPH(4-) <=> NADP(3-) + (6S)-5,6,7,8-tetrahydrofolate(2-)  (cytosol)
   Genes: KGIMLKEO_00544 or KGIMLKEO_03608

72. 2-dehydropantoate 2-reductase (DPR), EC 1.1.1.169
   2-dehydropantoate + hydron + NADPH(4-) => NADP(3-) + (R)-pantoate  (cytosol)
   Genes: KGIMLKEO_03969 or KGIMLKEO_02861

73. flavin reductase (NAD) (FLVRx), EC 1.5.1.36, 1.5.1.41
   hydron + NADH(2-) + riboflavin => NAD(1-) + 1,5-dihydroriboflavin  (cytosol)
   Genes: KGIMLKEO_02935

74. 7-cyano-7-deazaguanine reductase (CDGR), EC 1.7.1.13
   3 hydron + 2 NADPH(4-) + 7-cyano-7-deazaguanine => 2 NADP(3-) + 7-ammoniomethyl-7-deazaguanine  (cytosol)
   Genes: KGIMLKEO_03336

75. 7-deaza-7-carboxyguanine synthase (CDGS), EC 4.3.99.3
   5,6,7,8-tetrahydropterin-6-carboxylate + hydron => 7-carboxylato-7-deazaguanine + ammonium  (cytosol)

76. 7-cyano-7-carbaguanine synthase (CCGS), EC 6.3.4.20
   ATP(4-) + 7-carboxylato-7-deazaguanine + ammonium => ADP(3-) + H2O + hydron + phosphate + 7-cyano-7-deazaguanine  (cytosol)
   Genes: KGIMLKEO_03988

77. Dihydromonapterin reductase (DHMPTR)
   7,8-dihydromonapterin + hydron + NADPH(4-) => NADP(3-) + tetrahydromonapterin  (cytosol)
   Genes: KGIMLKEO_00544

78. 2-succinyl-5-enolpyruvyl-6-hydroxy-3-cyclohexene-1-carboxylate synthase (SEPHCHCS), EC 2.2.1.9
   2-oxoglutarate(2-) + hydron + isochorismate(2-) => (1R,2S,5S,6S)-2-(3-carboxylatopropanoyl)-5-[(1-carboxylatovinyl)oxy]-6-hydroxycyclohex-3-ene-1-carboxylate + CO2  (cytosol)
   Genes: KGIMLKEO_01236

79. 2-succinyl-6-hydroxy-2,4-cyclohexadiene 1-carboxylate synthase (SHCHCS3), EC 4.2.99.20
   (1R,2S,5S,6S)-2-(3-carboxylatopropanoyl)-5-[(1-carboxylatovinyl)oxy]-6-hydroxycyclohex-3-ene-1-carboxylate => (1R,6R)-2-(3-carboxylatopropanoyl)-6-hydroxycyclohexa-2,4-diene-1-carboxylate + pyruvate  (cytosol)
   Genes: KGIMLKEO_01235

80. O-succinylbenzoate-CoA synthase (SUCBZS), EC 4.2.1.113
   (1R,6R)-2-(3-carboxylatopropanoyl)-6-hydroxycyclohexa-2,4-diene-1-carboxylate => H2O + 2-succinatobenzoate  (cytosol)
   Genes: KGIMLKEO_01233

81. 2-Octaprenyl-3-methyl-6-methoxy-1,4-benzoquinol hydroxylase (NADPHl) (OMMBLHXy)
   5-methoxy-2-methyl-3-octaprenylhydroquinone + hydron + NADPH(4-) + dioxygen => 3-demethylubiquinol-8 + H2O + NADP(3-)  (cytosol)
   Genes: KGIMLKEO_04218

82. 2-Octaprenylphenol hydroxylase (NADPH) (OPHHXy)
   2-octaprenylphenol + hydron + NADPH(4-) + dioxygen => 3-(all-trans-octaprenyl)benzene-1,2-diol + H2O + NADP(3-)  (cytosol)
   Genes: KGIMLKEO_01889

83. alanine transaminase (ALATA_L2)
   L-alanine + pyridoxal 5'-phosphate(2-) => pyridoxamine 5'-phosphate(1-) + pyruvate  (cytosol)
   Genes: KGIMLKEO_04463 or KGIMLKEO_01550

84. pyridoxamine 5'-phosphate oxidase (PYAM5PO), EC 1.4.3.5
   H2O + dioxygen + pyridoxamine 5'-phosphate(1-) => hydrogen peroxide + ammonium + pyridoxal 5'-phosphate(2-)  (cytosol)
   Genes: KGIMLKEO_00508

85. D-alanine transaminase (ALATA_D2)
   D-alanine + pyridoxal 5'-phosphate(2-) => pyridoxamine 5'-phosphate(1-) + pyruvate  (cytosol)
   Genes: KGIMLKEO_01550 or KGIMLKEO_04463

86. hypothetical enyme (HYPOE), EC 3.1.3.74
   H2O + pyridoxamine 5'-phosphate(1-) => phosphate + pyridoxaminium(1+)  (cytosol)

87. Pyridoxal 5-phosphate phosphatase (PYDXPP), EC 3.1.3.74
   H2O + pyridoxal 5'-phosphate(2-) => phosphate + pyridoxal  (cytosol)
   Genes: KGIMLKEO_03990 or KGIMLKEO_02914 or KGIMLKEO_04319 or KGIMLKEO_04227

88. O-Phospho-4-hydroxy-L-threonine:2-oxoglutarate aminotransferase (OHPBAT), EC 2.6.1.52
   L-glutamate(1-) + (R)-3-hydroxy-2-oxo-4-(phosphonatoooxy)butanoate <=> 2-oxoglutarate(2-) + 4-(phosphonatooxy)-L-threonine(2-)  (cytosol)
   Genes: KGIMLKEO_04514

89. pantothenate kinase (PNTK), EC 2.7.1.33
   ATP(4-) + (R)-pantothenate => (R)-4'-phosphonatopantothenate(3-) + ADP(3-) + hydron  (cytosol)
   Genes: KGIMLKEO_03109

90. Pyridoxine 5-phosphate phosphatase (PDXPP), EC 3.1.3.74
   H2O + pyridoxine 5'-phosphate(2-) => phosphate + pyridoxine  (cytosol)
   Genes: KGIMLKEO_04319

91. pyridoxine kinase (PYDXNK), EC 2.7.1.35
   ATP(4-) + pyridoxine => ADP(3-) + hydron + pyridoxine 5'-phosphate(2-)  (cytosol)
   Genes: KGIMLKEO_01419

92. pyridoxine 5'-phosphate oxidase (PDX5POi), EC 1.4.3.5
   dioxygen + pyridoxine 5'-phosphate(2-) => hydrogen peroxide + pyridoxal 5'-phosphate(2-)  (cytosol)
   Genes: KGIMLKEO_00508

93. nicotinamidase (NNAM), EC 3.5.1.19
   H2O + nicotinamide => nicotinate + ammonium  (cytosol)
   Genes: KGIMLKEO_00374

94. nicotinic acid mononucleotide pyrophosphorylase (NAMNPP), EC 6.3.4.21
   ATP(4-) + H2O + nicotinate + 5-O-phosphonato-alpha-D-ribofuranosyl diphosphate(5-) => ADP(3-) + nicotinate D-ribonucleotide(2-) + phosphate + diphosphate(3-)  (cytosol)
   Genes: KGIMLKEO_04538

95. thiazole phosphate synthesis (THZPSN)
   ATP(4-) + L-cysteine zwitterion + 1-deoxy-D-xylulose 5-phosphate(2-) + L-tyrosine => p-hydroxybenzyl alcohol + 4-methyl-5-(2-phosphonatooxyethyl)thiazole(2-) + L-alanine + adenosine 5'-monophosphate(2-) + CO2 + H2O + hydron + diphosphate(3-)  (cytosol)
   Genes: KGIMLKEO_02129

96. triphosphoribosyl-dephospho-CoA synthase (TPRDCOAS), EC 2.4.2.52
   ATP(4-) + 3'-dephospho-CoA(2-) => 2'-(5-triphosphoribosyl)-3'-dephospho-CoA(6-) + adenine  (cytosol)
   Genes: KGIMLKEO_04171

97. thiamine-phosphate kinase (TMPK), EC 2.7.4.16
   ATP(4-) + thiamine(1+) monophosphate(2-) => ADP(3-) + thiamine(1+) diphosphate(3-)  (cytosol)
   Genes: KGIMLKEO_03960

98. thiamin pyrophosphatase (TDP), EC 3.6.1, 3.6.1.-, 3.6.1.15
   H2O + thiamine(1+) diphosphate(3-) => hydron + phosphate + thiamine(1+) monophosphate(2-)  (cytosol)
   Genes: KGIMLKEO_05491

99. riboflavin synthase (RBFSb), EC 2.5.1.9
   2 6,7-dimethyl-8-(1-D-ribityl)lumazine => 5-amino-6-(D-ribitylamino)uracil + riboflavin  (cytosol)
   Genes: KGIMLKEO_00483

100. hydroxymethylpyrimidine kinase (ATP) (HMPK1), EC 2.7.1.49
   4-amino-5-hydroxymethyl-2-methylpyrimidine + ATP(4-) => 4-amino-2-methyl-5-phosphonatooxymethylpyrimidine(2-) + ADP(3-) + hydron  (cytosol)
   Genes: KGIMLKEO_04959 or KGIMLKEO_01419

101. phosphomethylpyrimidine kinase (PMPK), EC 2.7.4.7
   4-amino-2-methyl-5-phosphonatooxymethylpyrimidine(2-) + ATP(4-) => 4-amino-2-methyl-5-diphosphonatooxymethylpyrimidine(3-) + ADP(3-)  (cytosol)
   Genes: KGIMLKEO_04959

102. 2-Methyl-4-amino-5-hydroxymethylpyrimidine diphosphatase (2MAHMP)
   4-amino-2-methyl-5-diphosphonatooxymethylpyrimidine(3-) + H2O => 4-amino-2-methyl-5-phosphonatooxymethylpyrimidine(2-) + hydron + phosphate  (cytosol)
   Genes: KGIMLKEO_03990 or KGIMLKEO_05491

103. isochorismate synthase (ICHORS), EC 5.4.4.2
   chorismate(2-) <=> isochorismate(2-)  (cytosol)
   Genes: KGIMLKEO_01237

104. isochorismatase (ICHORT), EC 3.3.2.1
   H2O + isochorismate(2-) => 2,3-dihydroxy-2,3-dihydrobenzoate + pyruvate  (cytosol)
   Genes: KGIMLKEO_04150

105. glutamate-1-semialdehyde aminotransferase (G1SAT), EC 5.4.3.8
   (S)-4-amino-5-oxopentanoic acid <=> 5-aminolevulinic acid  (cytosol)
   Genes: KGIMLKEO_03715

106. porphobilinogen synthase (PPBNGS), EC 4.2.1.24
   2 5-aminolevulinic acid => 2 H2O + hydron + porphobilinogen(1-)  (cytosol)
   Genes: KGIMLKEO_03913

107. hydroxymethylbilane synthase (HMBS), EC 2.5.1.61, 4.3.1.8
   H2O + 4 porphobilinogen(1-) => preuroporphyrinogen(8-) + 4 ammonium  (cytosol)
   Genes: KGIMLKEO_02891

108. uroporphyrinogen-III synthase (UPP3S), EC 4.2.1.75
   preuroporphyrinogen(8-) => H2O + uroporphyrinogen III(8-)  (cytosol)
   Genes: KGIMLKEO_02890

109. uroporphyrinogen methyltransferase (UPP3MT), EC 2.1.1.107
   2 (S)-S-adenosyl-L-methionine + uroporphyrinogen III(8-) => 2 S-adenosyl-L-homocysteine zwitterion + precorrin-2(7-) + hydron  (cytosol)
   Genes: KGIMLKEO_02371

110. 4-amino-4-deoxychorismate synthase (ADCS), EC 2.6.1.85
   chorismate(2-) + L-glutamine => 4-amino-4-deoxychorismate(1-) + L-glutamate(1-)  (cytosol)
   Genes: KGIMLKEO_00331 and KGIMLKEO_02363

111. 4-aminobenzoate synthase (ADCL), EC 4.1.3.38
   4-amino-4-deoxychorismate(1-) => 4-aminobenzoate + hydron + pyruvate  (cytosol)
   Genes: KGIMLKEO_05383 or KGIMLKEO_03188

112. dihydropteroate synthase (DHPS2_1), EC 2.5.1.15
   4-aminobenzoate + (2-amino-4-hydroxy-7,8-dihydropteridin-6-yl)methyl diphosphate(3-) => 7,8-dihydropteroate + diphosphate(3-)  (cytosol)
   Genes: KGIMLKEO_02200

113. dihydrofolate synthase (DHFS), EC 6.3.2.12, 6.3.2.17
   ATP(4-) + 7,8-dihydropteroate + L-glutamate(1-) => ADP(3-) + dihydrofolate(2-) + hydron + phosphate  (cytosol)
   Genes: KGIMLKEO_01284

114. p-aminobenzoyl-glutamate hydrolase (4ABZGLUH)
   N-(4-aminobenzoyl)-L-glutamate + H2O <=> 4-aminobenzoate + L-glutamate(1-)  (cytosol)
   Genes: KGIMLKEO_00909 and KGIMLKEO_00908

115. gamma-glutamylcysteine synthetase (GLUCYS), EC 6.3.2.2
   ATP(4-) + L-cysteine zwitterion + L-glutamate(1-) => ADP(3-) + L-gamma-glutamyl-L-cysteinate(1-) + hydron + phosphate  (cytosol)
   Genes: KGIMLKEO_01672

116. glutathione synthetase (GTHS), EC 6.3.2.3
   ATP(4-) + L-gamma-glutamyl-L-cysteinate(1-) + glycine => ADP(3-) + glutathionate(1-) + hydron + phosphate  (cytosol)
   Genes: KGIMLKEO_01955

117. nicotinamide-nucleotide amidase (NMNDA), EC 3.5.1.42
   H2O + NMN(-) => ammonium + nicotinate D-ribonucleotide(2-)  (cytosol)
   Genes: KGIMLKEO_01685

118. NAD synthase (nh3) (NADS1), EC 6.3.1.5, 6.3.5.1
   ATP(4-) + deamido-NAD(2-) + ammonium => adenosine 5'-monophosphate(2-) + hydron + NAD(1-) + diphosphate(3-)  (cytosol)
   Genes: KGIMLKEO_00403

119. 1-Deoxy-D-xylulose kinase (DXYLK), EC 2.7.1
   ATP(4-) + 1-deoxy-D-xylulose => ADP(3-) + 1-deoxy-D-xylulose 5-phosphate(2-) + hydron  (cytosol)
   Genes: KGIMLKEO_02607

120. 3-methyl-2-oxobutanoate hydroxymethyltransferase (MOHMT), EC 2.1.2.11
   3-methyl-2-oxobutanoate + H2O + (6R)-5,10-methylenetetrahydrofolate(2-) => 2-dehydropantoate + (6S)-5,6,7,8-tetrahydrofolate(2-)  (cytosol)
   Genes: KGIMLKEO_03694

121. thiamine kinase (TMK), EC 2.7.1.89
   ATP(4-) + thiamine(1+) => ADP(3-) + hydron + thiamine(1+) monophosphate(2-)  (cytosol)
   Genes: KGIMLKEO_05393

122. Chorismate pyruvate lyase (CHRPL), EC 4.1.3.40
   chorismate(2-) => 4-hydroxybenzoate + pyruvate  (cytosol)
   Genes: KGIMLKEO_03188 or KGIMLKEO_05383

123. L-aspartate oxidase (ASPO3)
   L-aspartate(1-) + ubiquinone-8 => hydron + iminoaspartate + ubiquinol-8  (cytosol)
   Genes: KGIMLKEO_01573

124. quinolinate synthase (QULNS_1), EC 2.5.1.72
   glycerone phosphate(2-) + iminoaspartate => 2 H2O + phosphate + quinolinate(2-)  (cytosol)
   Genes: KGIMLKEO_04303

125. L-aspartate oxidase (ASPO5), EC 1.5.99
   L-aspartate(1-) + fumarate(2-) => hydron + iminoaspartate + succinate(2-)  (cytosol)
   Genes: KGIMLKEO_01573

126. L-aspartate oxidase (ASPO4)
   L-aspartate(1-) + menaquinone-8 => hydron + iminoaspartate + menaquinol-8  (cytosol)
   Genes: KGIMLKEO_01573

127. L-aspartate oxidase (ASPO6), EC 1.4.3.16
   L-aspartate(1-) + dioxygen => hydrogen peroxide + hydron + iminoaspartate  (cytosol)
   Genes: KGIMLKEO_01573

128. 2,3-dihydroxybenzoylserine hydrolase (DHBSH)
   N-(2,3-dihydroxybenzoyl)-L-serinate + H2O => 2,3-dihydroxybenzoate + L-serine  (cytosol)

129. NMN nucleosidase (NMNN), EC 3.2.2.14
   H2O + NMN(-) => hydron + nicotinamide + D-ribofuranose 5-phosphate(2-)  (cytosol)

130. adenosylmethionine-8-amino-7-oxononanoate transaminase (AMAOTr), EC 2.6.1.62
   (8S)-8-amino-7-oxononanoic acid zwitterion + (S)-S-adenosyl-L-methionine <=> S-adenosyl-4-methylthio-2-oxobutanoate + (7R,8S)-7,8-diammoniononanoate  (cytosol)
   Genes: KGIMLKEO_04361

131. dethiobiotin synthase (DBTS), EC 6.3.3.3
   ATP(4-) + CO2 + (7R,8S)-7,8-diammoniononanoate => ADP(3-) + (4R,5S)-dethiobiotin(1-) + 3 hydron + phosphate  (cytosol)
   Genes: KGIMLKEO_04365

132. glutathione hydralase (periplasmic) (GTHRDHpp), EC 3.4.19, 3.4.19.13
   glutathionate(1-) + H2O => L-cysteinylglycine zwitterion + L-glutamate(1-)  (periplasm)
   Genes: KGIMLKEO_02448

133. Malonyl-CoA methyltransferase (MALCOAMT)
   (S)-S-adenosyl-L-methionine + malonyl-CoA(5-) => S-adenosyl-L-homocysteine zwitterion + malonyl-CoA methyl ester(4-)  (cytosol)
   Genes: KGIMLKEO_04364

134. tyrosine lyase (TYRL), EC 4.1.99.19
   (S)-S-adenosyl-L-methionine + NADPH(4-) + L-tyrosine => p-cresol + 5'-deoxyadenosine + dehydroglycinate + hydron + L-methionine + NADP(3-)  (cytosol)
   Genes: KGIMLKEO_03125

135. carboxy-S-adenosyl-L-methionine synthase (CXSAMS)
   (S)-S-adenosyl-L-methionine + prephenate(2-) => S-adenosyl-S-carboxymethyl-L-homocysteine dizwitterion + H2O + keto-phenylpyruvate  (cytosol)
   Genes: KGIMLKEO_00194

136. 4-Hydroxy-L-threonine kinase (4HTHRK), EC 2.7.1
   4-hydroxy-L-threonine + ATP(4-) => ADP(3-) + hydron + 4-(phosphonatooxy)-L-threonine(2-)  (cytosol)
   Genes: KGIMLKEO_03562

137. GTP cyclohydrolase II (25drapp) (GTPCII2), EC 3.5.4.25
   GTP(4-) + 3 H2O => 2,5-diamino-6-(1-D-ribosylamino)pyrimidin-4(3H)-one 5'-phosphate(2-) + formate + 2 hydron + diphosphate(3-)  (cytosol)
   Genes: KGIMLKEO_00977

138. GTP diphosphokinase (GTPDPK), EC 2.7.6.5
   ATP(4-) + GTP(4-) => adenosine 5'-monophosphate(2-) + guanosine 3'-diphosphate 5'-triphosphate(7-) + hydron  (cytosol)
   Genes: KGIMLKEO_01774

139. guanosine 3'-diphosphate 5'-triphosphate 3'-diphosphatase (GDPTPDP), EC 3.1.7.2
   guanosine 3'-diphosphate 5'-triphosphate(7-) + H2O => GTP(4-) + diphosphate(3-)  (cytosol)
   Genes: KGIMLKEO_02684

140. GTP cyclohydrolase I (GTPCI), EC 3.5.4.16
   GTP(4-) + H2O => 7,8-dihydroneopterin 3'-triphosphate(4-) + formate + hydron  (cytosol)
   Genes: KGIMLKEO_01126

141. Dihydroneopterin triphosphate pyrophosphatase (DNTPPA), EC 3.6.1.67
   7,8-dihydroneopterin 3'-triphosphate(4-) + H2O => 7,8-dihydroneopterin 3'-phosphate(2-) + hydron + diphosphate(3-)  (cytosol)
   Genes: KGIMLKEO_00276 or KGIMLKEO_03660

142. dihydroneopterin triphosphate 2'-epimerase (DHPTPE), EC 5.1.99.
   7,8-dihydroneopterin 3'-triphosphate(4-) <=> 7,8-dihydromonapterin 3-triphosphate(4-)  (cytosol)
   Genes: KGIMLKEO_01272

143. 6-carboxy-5,6,7,8-tetrahydropterin synthase (CPH4S), EC 4.1.2.50
   7,8-dihydroneopterin 3'-triphosphate(4-) + H2O => acetaldehyde + 5,6,7,8-tetrahydropterin-6-carboxylate + hydron + triphosphate(4-)  (cytosol)
   Genes: KGIMLKEO_01753

144. guanosine-3',5'-bis(diphosphate) 3'-diphosphatase (PPGPPDP), EC 3.1.7.2
   H2O + guanosine 3',5'-bis(diphosphate)(6-) => GDP(3-) + diphosphate(3-)  (cytosol)
   Genes: KGIMLKEO_02684

145. GDP diphosphokinase (GDPDPK), EC 2.7.6.5
   ATP(4-) + GDP(3-) => adenosine 5'-monophosphate(2-) + hydron + guanosine 3',5'-bis(diphosphate)(6-)  (cytosol)
   Genes: KGIMLKEO_01774 or KGIMLKEO_02684